HBEC_with_HMPV_VBOF (MSBIDynamics/HMPV-Host-VBOF): Transport, extracellular (part 1 of 2)
Organism: Homo sapiens
360 reactions and 182 genes.
The model file names no subsystems; reactions are grouped by the subsystem or pathway that their identifiers have in BiGG, VMH, KEGG or MetaCyc, so a group may be only a fragment of its pathway.

reaction | equation | compartment | EC | gene rule | PMID
25HVITD2tin: 25-hydroxyvitamin D2 transport in cytoplasm | 25-Hydroxyvitamin D2 [extracellular space] → 25-Hydroxyvitamin D2 [cytosol] | several | - | - | -
2HBt2: 2 hydroxybutyrate cotransport with proton | 2 Hydroxybutyrate [extracellular space] + H+ [extracellular space] ⇌ 2 Hydroxybutyrate [cytosol] + H+ [cytosol] | several | - | SLC16A1 or SLC16A7 or SLC16A3 | -
2MCITt: 2-methylcitrate transport via diffusion | 2-Methylcitrate [cytosol] ⇌ 2-Methylcitrate [extracellular space] | several | - | - | -
34DHOXPEGt: 3,4-Dihydroxyphenylethyleneglycol transport (diffusion) | 3,4-Dihydroxyphenylethyleneglycol [cytosol] ⇌ 3,4-Dihydroxyphenylethyleneglycol [extracellular space] | several | - | - | -
34DHPHEt: 3,4-Dihydroxy-L-phenylalanine transport | 3,4-Dihydroxy-L-phenylalanine [extracellular space] ⇌ 3,4-Dihydroxy-L-phenylalanine [cytosol] | several | - | SLC16A10 | -
3AIBt: 3-amino-isobutyrate transport | L-3-Amino-isobutanoate [cytosol] → L-3-Amino-isobutanoate [extracellular space] | several | - | - | -
4HDEBRISOQUINEte: Xenobiotic transport | 4hdebrisoquine c [extracellular space] ⇌ 4hdebrisoquine c [cytosol] | several | - | - | -
5ADTSTSTERONEte: 5 alpha dihydrotesterone transport | 5alpha-Dihydrotestosterone [extracellular space] ⇌ 5alpha-Dihydrotestosterone [cytosol] | several | - | - | -
DADNt4: Deoxyadenosine transport via diffusion | Deoxyadenosine [extracellular space] ⇌ Deoxyadenosine [cytosol] | several | - | SLC29A2 | -
4MTOLBUTAMIDEte: Xenobiotic transport | 4mtolbutamide c [extracellular space] ⇌ 4mtolbutamide c [cytosol] | several | - | - | -
4NPHSFte: Xenobiotic transport | 4-Nitrophenyl sulfate [extracellular space] ⇌ 4-Nitrophenyl sulfate [cytosol] | several | - | - | -
4NPHte: Xenobiotic transport | 4-Nitrophenol [extracellular space] ⇌ 4-Nitrophenol [cytosol] | several | - | - | -
4PYRDX: 4-Pyridoxal secretion | 4-Pyridoxate [cytosol] + ATP [cytosol] + H2O [cytosol] → 4-Pyridoxate [extracellular space] + ADP [cytosol] + H+ [cytosol] + Phosphate [cytosol] | several | - | - | -
5ADTSTSTERONEGLCte: Glucuronidated compound transport | 5alpha-Dihydrotestosterone glucuronide [cytosol] + ATP [cytosol] + H2O [cytosol] → 5alpha-Dihydrotestosterone glucuronide [extracellular space] + ADP [cytosol] + H+ [cytosol] + Phosphate [cytosol] | several | - | ABCC1 | -
5HOMEPRAZOLEte: Xenobiotic transport | 5homeprazole c [extracellular space] ⇌ 5homeprazole c [cytosol] | several | - | - | -
5HTRPVESSEC: 5-hydroxy-L-tryptophan secretion via secretory vesicle (ATP driven) | 3 5-Hydroxy-L-tryptophan [cytosol] + 2 ATP [cytosol] + 2 H2O [cytosol] → 3 5-Hydroxy-L-tryptophan [extracellular space] + 2 ADP [cytosol] + 2 H+ [cytosol] + 2 Phosphate [cytosol] | several | - | SLC18A1 or SLC18A2 | -
5MTHFt: 5-Methyltetrahydrofolate transport via receptor binding and protolysis | 5-Methyltetrahydrofolate [extracellular space] ⇌ 5-Methyltetrahydrofolate [cytosol] | several | - | FOLR1 or FOLR1 or FOLR1 or FOLR1 or FOLR3 or FOLR1 or 2351_AT1 or FOLR1 | -
5MTHFt2: 5-methyltetrahydrofolate transport via anion exchange | 5-Methyltetrahydrofolate [extracellular space] + Hydroxide ion [cytosol] ⇌ 5-Methyltetrahydrofolate [cytosol] + Hydroxide ion [extracellular space] | several | - | SLC19A1 or SLC19A1 | -
5FTHFt2: 5-formyltetrahydrofolate transport via anion exchange | 5-Formyltetrahydrofolate [extracellular space] + Hydroxide ion [cytosol] ⇌ 5-Formyltetrahydrofolate [cytosol] + Hydroxide ion [extracellular space] | several | - | SLC19A1 or SLC19A1 | -
FOLt2: Folate transport via anion exchange | Folate [extracellular space] + Hydroxide ion [cytosol] ⇌ Folate [cytosol] + Hydroxide ion [extracellular space] | several | - | SLC19A1 or SLC19A1 | -
THMTPt: Thiamine triphosphate transport in via anion antiport | 3 Hydroxide ion [extracellular space] + Thiamin triphosphate [cytosol] → 3 Hydroxide ion [cytosol] + Thiamin triphosphate [extracellular space] | several | - | SLC19A1 or SLC19A1 | -
CLOHtex2: Chloride transport via hydroxide countertransport (2:1) | 2 Chloride [extracellular space] + Hydroxide ion [cytosol] → 2 Chloride [cytosol] + Hydroxide ion [extracellular space] | several | - | SLC26A6 or SLC26A6 or SLC26A6 | -
GLYt7_211_r: GLYt7 LPAREN 211 RPAREN r | Chloride [extracellular space] + Glycine [extracellular space] + 2 Sodium [extracellular space] ⇌ Chloride [cytosol] + Glycine [cytosol] + 2 Sodium [cytosol] | several | - | SLC6A9 or SLC6A9 | -
GLYt7_311_r: GLYt7 LPAREN 311 RPAREN r | Chloride [extracellular space] + Glycine [extracellular space] + 3 Sodium [extracellular space] ⇌ Chloride [cytosol] + Glycine [cytosol] + 3 Sodium [cytosol] | several | - | SLC6A5 | -
HCO3_CLt: Bicarbonate transport (Cl-/HCO3- exchange) | Chloride [cytosol] + Bicarbonate [extracellular space] ⇌ Chloride [extracellular space] + Bicarbonate [cytosol] | several | - | SLC4A9 or SLC4A3 or SLC4A1 or SLC4A2 or SLC4A3 | -
CLFORtex2: Chloride transport via formate countertransport (2:1) | 2 Chloride [extracellular space] + Formate [cytosol] → 2 Chloride [cytosol] + Formate [extracellular space] | several | - | SLC26A6 or SLC26A6 or SLC26A6 | -
KCC2t: K+-Cl- cotransporter (NH4+) | Chloride [extracellular space] + Ammonium [extracellular space] ⇌ Chloride [cytosol] + Ammonium [cytosol] | several | - | SLC12A4 or SLC12A6 or SLC12A7 | -
KCCt: K+-Cl- cotransport | Chloride [extracellular space] + Potassium [extracellular space] ⇌ Chloride [cytosol] + Potassium [cytosol] | several | - | SLC12A6 or SLC12A7 or SLC12A5 or SLC12A4 | -
NAHCO3_HCLt: Bicarbonate transport (HCl/NaHCO3 exchange) | Chloride [cytosol] + H+ [cytosol] + Bicarbonate [extracellular space] + Sodium [extracellular space] ⇌ Chloride [extracellular space] + H+ [extracellular space] + Bicarbonate [cytosol] + Sodium [cytosol] | several | - | SLC4A10 or SLC4A8 | -
CLHCO3tex2: Chloride transport via bicarbonate countertransport (2:1) | 2 Chloride [extracellular space] + Bicarbonate [cytosol] → 2 Chloride [cytosol] + Bicarbonate [extracellular space] | several | - | SLC26A6 or SLC26A6 or SLC26A6 | -
NKCC2t: Na+-K+-Cl- cotransport (NH4+) | 2 Chloride [extracellular space] + Sodium [extracellular space] + Ammonium [extracellular space] ⇌ 2 Chloride [cytosol] + Sodium [cytosol] + Ammonium [cytosol] | several | - | SLC12A1 or SLC12A2 | -
NKCCt: Na+-K+-Cl- cotransport | 2 Chloride [extracellular space] + Potassium [extracellular space] + Sodium [extracellular space] ⇌ 2 Chloride [cytosol] + Potassium [cytosol] + Sodium [cytosol] | several | - | SLC12A1 or SLC12A2 | -
SO4CLtex2: Sulfate transport via chloride countertransport (2:1) | Chloride [cytosol] + 2 Sulfate [extracellular space] → Chloride [extracellular space] + 2 Sulfate [cytosol] | several | - | SLC26A6 or SLC26A6 or SLC26A6 | -
CLHCOtex: Chloride transport via bicarbonate countertransport | Chloride [extracellular space] + 2 Bicarbonate [cytosol] → Chloride [cytosol] + 2 Bicarbonate [extracellular space] | several | - | SLC26A8 or SLC26A7 or SLC26A9 or SLC26A8 or SLC26A4 or SLC26A7 or SLC26A3 or SLC26A9 or SLC26A2 | -
2HCO3_NAt: Bicarbonate transport (Na/HCO3 1:2 cotransport) | 2 Bicarbonate [extracellular space] + Sodium [extracellular space] ⇌ 2 Bicarbonate [cytosol] + Sodium [cytosol] | several | - | SLC4A5 or SLC4A5 or SLC4A5 or SLC4A4 or SLC4A5 | -
3HCO3_NAt: Bicarbonate transport (Na/HCO3 1:3 cotransport) | 3 Bicarbonate [extracellular space] + Sodium [extracellular space] ⇌ 3 Bicarbonate [cytosol] + Sodium [cytosol] | several | - | SLC4A4 or SLC4A5 or SLC4A5 or SLC4A5 or SLC4A5 | -
BILDGLCURt: Bilirubin beta-diglucuronide transport via bicarbonate countertransport | Bilirubin beta-diglucuronide [extracellular space] + Bicarbonate [cytosol] ⇌ Bilirubin beta-diglucuronide [cytosol] + Bicarbonate [extracellular space] | several | - | SLCO1B1 | -
BILDGLCURte: Bilirubin beta-diglucuronide transport MDR | ATP [cytosol] + Bilirubin beta-diglucuronide [cytosol] + H2O [cytosol] ⇌ ADP [cytosol] + Bilirubin beta-diglucuronide [extracellular space] + H+ [cytosol] + Phosphate [cytosol] | several | - | ABCC1 | -
BILGLCURt: Bilirubin monoglucuronide transport via bicarbonate countertransport | Bilirubin monoglucuronide [extracellular space] + Bicarbonate [cytosol] ⇌ Bilirubin monoglucuronide [cytosol] + Bicarbonate [extracellular space] | several | - | SLCO1B1 or SLCO1B3 | -
BILGLCURte: Bilirubin monoglucuronide transport MDR | ATP [cytosol] + Bilirubin monoglucuronide [cytosol] + H2O [cytosol] ⇌ ADP [cytosol] + Bilirubin monoglucuronide [extracellular space] + H+ [cytosol] + Phosphate [cytosol] | several | - | ABCC1 | -
CHOLATEt: Cholate transport via bicarbonate countertransport | Cholate c [extracellular space] + Bicarbonate [cytosol] ⇌ Cholate c [cytosol] + Bicarbonate [extracellular space] | several | - | SLCO1B1 or SLCO1A2 | -
CHOLATEt3: ABC bile acid transporter | ATP [cytosol] + Cholate c [cytosol] + H2O [cytosol] → ADP [cytosol] + Cholate c [extracellular space] + H+ [cytosol] + Phosphate [cytosol] | several | - | ABCB11 or ABCC3 or ABCC3 or ABCC3 | -
CHOLATEt2: Cholate transport via sodium cotransport | Cholate c [extracellular space] + 2 Sodium [extracellular space] → Cholate c [cytosol] + 2 Sodium [cytosol] | several | - | SLC10A1 or SLC10A2 | -
BILIRUBt2: Bilirubin transport via bicarbonate countertransport | Bilirubin cytosol [extracellular space] + Bicarbonate [cytosol] ⇌ Bilirubin cytosol [cytosol] + Bicarbonate [extracellular space] | several | - | SLCO1B1 | -
ESTRADIOLGLCt: Estradiol glucuronide transport via bicarbonate countertransport | 17beta-estradiol 3-glucosiduronic acid [extracellular space] + Bicarbonate [cytosol] ⇌ 17beta-estradiol 3-glucosiduronic acid [cytosol] + Bicarbonate [extracellular space] | several | - | SLCO4A1 or SLCO1B1 or SLCO1B3 or SLCO1C1 or SLCO1A2 | -
ESTRADIOLGLCt2: 17-beta-D-glucuronide transport (ATP-dependent) | ATP [cytosol] + 17beta-estradiol 3-glucosiduronic acid [cytosol] + H2O [cytosol] → ADP [cytosol] + 17beta-estradiol 3-glucosiduronic acid [extracellular space] + H+ [cytosol] + Phosphate [cytosol] | several | - | ABCC4 | -
ESTRONESt: Estrone 3-sulfate transport via bicarbonate countertransport | Estrone 3-sulfate [extracellular space] + Bicarbonate [cytosol] ⇌ Estrone 3-sulfate [cytosol] + Bicarbonate [extracellular space] | several | - | SLCO1B3 or SLCO1C1 or SLCO2B1 or SLCO1A2 or SLCO1B1 or SLCO3A1 or SLCO4A1 | -
GCHOLAt: Glycocholate transport via bicarbonate countertransport | Glycocholate [extracellular space] + Bicarbonate [cytosol] ⇌ Glycocholate [cytosol] + Bicarbonate [extracellular space] | several | - | SLCO1B3 or SLCO1B1 or SLCO1A2 | -
GCHOLAt3: ABC bile acid transporter | ATP [cytosol] + Glycocholate [cytosol] + H2O [cytosol] → ADP [cytosol] + Glycocholate [extracellular space] + H+ [cytosol] + Phosphate [cytosol] | several | - | ABCB11 or ABCC3 or ABCC3 or ABCC3 | -
GCHOLAt2: Glycocholate transport via sodium cotransport | Glycocholate [extracellular space] + 2 Sodium [extracellular space] → Glycocholate [cytosol] + 2 Sodium [cytosol] | several | - | SLC10A2 or SLC10A1 | -
LEUKTRC4t: Leukotriene C4 transport via bicarbonate countertransport | Bicarbonate [cytosol] + Leukotriene C4 ER [extracellular space] ⇌ Bicarbonate [extracellular space] + Leukotriene C4 ER [cytosol] | several | - | SLCO1B1 or SLCO1B3 | -
PROSTGD2t: Prostaglandin transport via bicarbonate countertransport | Bicarbonate [cytosol] + Prostaglandin D2 [extracellular space] ⇌ Bicarbonate [extracellular space] + Prostaglandin D2 [cytosol] | several | - | SLCO2A1 | -
PROSTGE1t: Prostaglandin transport via bicarbonate countertransport | Bicarbonate [cytosol] + Prostaglandin E1 [extracellular space] ⇌ Bicarbonate [extracellular space] + Prostaglandin E1 [cytosol] | several | - | SLCO2A1 | -
PROSTGE2t: Prostaglandin transport via bicarbonate countertransport | Bicarbonate [cytosol] + Prostaglandin E2 [extracellular space] ⇌ Bicarbonate [extracellular space] + Prostaglandin E2 [cytosol] | several | - | SLCO3A1 or SLCO4A1 or SLCO2A1 or SLCO1A2 | -
TCHOLAt: Taurocholate transport via bicarbonate countertransport | Bicarbonate [cytosol] + Taurocholic acid [extracellular space] ⇌ Bicarbonate [extracellular space] + Taurocholic acid [cytosol] | several | - | SLCO1B1 or SLCO1A2 or SLCO4A1 or SLCO1B3 | -
THYOXt: T4 transport via bicarbonate countertransport | Bicarbonate [cytosol] + L-Thyroxine [extracellular space] ⇌ Bicarbonate [extracellular space] + L-Thyroxine [cytosol] | several | - | SLCO1B1 or SLCO1C1 or SLCO4A1 or SLCO1A2 | -
TRIODTHYt: T3 transport via bicarbonate countertransport | Bicarbonate [cytosol] + Triiodothyronine [extracellular space] ⇌ Bicarbonate [extracellular space] + Triiodothyronine [cytosol] | several | - | SLCO1B1 or SLCO4A1 or SLCO1A2 or SLCO1B3 or SLCO1C1 | -
TRIODTHYt2: T3 transport via facilitated diffusion | Triiodothyronine [extracellular space] ⇌ Triiodothyronine [cytosol] | several | - | SLC16A2 | -
THYOXt2: T4 transport via facilitated diffusion | L-Thyroxine [extracellular space] ⇌ L-Thyroxine [cytosol] | several | - | SLC16A2 | -
TCHOLAt3: ABC bile acid transporter | ATP [cytosol] + H2O [cytosol] + Taurocholic acid [cytosol] → ADP [cytosol] + H+ [cytosol] + Phosphate [cytosol] + Taurocholic acid [extracellular space] | several | - | ABCC3 or ABCC3 or ABCC3 or ABCB11 | -
TCHOLAt2: Taurocholate transport via sodium cotransport | 2 Sodium [extracellular space] + Taurocholic acid [extracellular space] → 2 Sodium [cytosol] + Taurocholic acid [cytosol] | several | - | SLC10A2 or SLC10A1 | -
PROSTGE2t2: Prostaglandin uniport | Prostaglandin E2 [extracellular space] ⇌ Prostaglandin E2 [cytosol] | several | - | SLC22A2 or SLC22A1 or SLC22A2 | -
PROSTGE2t3: Prostaglandine E2 transport (ATP-dependent) | ATP [cytosol] + H2O [cytosol] + Prostaglandin E2 [cytosol] → ADP [cytosol] + H+ [cytosol] + Phosphate [cytosol] + Prostaglandin E2 [extracellular space] | several | - | ABCC4 | -
PROSTGE1t3: Prostaglandine E1 transport (ATP-dependent) | ATP [cytosol] + H2O [cytosol] + Prostaglandin E1 [cytosol] → ADP [cytosol] + H+ [cytosol] + Phosphate [cytosol] + Prostaglandin E1 [extracellular space] | several | - | ABCC4 | -
OXAHCOtex: Oxalate transport via bicarbonate countertransport | 2 Bicarbonate [cytosol] + Oxalate [extracellular space] → 2 Bicarbonate [extracellular space] + Oxalate [cytosol] | several | - | SLC26A1 or SLC26A1 or SLC26A3 or SLC26A2 or SLC26A1 | -
CLOXAtex2: Chloride transport via oxalate countertransport (2:1) | 2 Chloride [extracellular space] + Oxalate [cytosol] → 2 Chloride [cytosol] + Oxalate [extracellular space] | several | - | SLC26A6 or SLC26A6 or SLC26A6 | -
SO4OXAtex2: Sulfate transport via oxalate countertransport (2:1) | Oxalate [cytosol] + 2 Sulfate [extracellular space] → Oxalate [extracellular space] + 2 Sulfate [cytosol] | several | - | SLC26A6 or SLC26A6 or SLC26A6 | -
SO4t4_2: Sulfate transport via sodium symport | 2 Sodium [extracellular space] + Sulfate [extracellular space] ⇌ 2 Sodium [cytosol] + Sulfate [cytosol] | several | - | SLC13A4 | -
SO4HCOtex: Sulfate transport via bicarbonate countertransport | 2 Bicarbonate [cytosol] + Sulfate [extracellular space] → 2 Bicarbonate [extracellular space] + Sulfate [cytosol] | several | - | SLC26A8 or SLC26A1 or SLC26A1 or SLC26A1 or SLC26A9 or SLC26A2 or SLC26A7 or SLC26A8 or SLC26A9 or SLC26A3 or SLC26A7 or SLC26A11 | -
ASPt6: L-aspartate transport via Na, H symport and K antiport | L-Aspartate [extracellular space] + H+ [extracellular space] + Potassium [cytosol] + 3 Sodium [extracellular space] → L-Aspartate [cytosol] + H+ [cytosol] + Potassium [extracellular space] + 3 Sodium [cytosol] | several | - | SLC1A1 or SLC1A2 or SLC1A3 or SLC1A6 or SLC1A7 | -
HKt: H+/K+ gastric/non-gastric P-ATPase and ABC ATPase | ATP [cytosol] + H2O [cytosol] + Potassium [extracellular space] → ADP [cytosol] + H+ [extracellular space] + Potassium [cytosol] + Phosphate [cytosol] | several | 3.6.3.10, 3.6.3.12 | ATP4A and ATP4B | -
GLUt6: Glutamate transport via Na, H symport and K antiport | L-Glutamate [extracellular space] + H+ [extracellular space] + Potassium [cytosol] + 3 Sodium [extracellular space] → L-Glutamate [cytosol] + H+ [cytosol] + Potassium [extracellular space] + 3 Sodium [cytosol] | several | - | SLC1A2 or SLC1A1 or SLC1A6 or SLC1A7 or SLC1A3 | -
CYSTGLUex: L-cystine/L-glutamate exchanger | L Cystine [extracellular space] + L-Glutamate [cytosol] → L Cystine [cytosol] + L-Glutamate [extracellular space] | several | - | SLC7A11 and SLC3A2 | -
GLUVESSEC: L-glutamate secretion via secretory vesicle (ATP driven) | ATP [cytosol] + L-Glutamate [cytosol] + H2O [cytosol] → ADP [cytosol] + L-Glutamate [extracellular space] + H+ [cytosol] + Phosphate [cytosol] | several | 3.6.3.21 | SLC17A8 or SLC17A6 or SLC17A7 | -
NCKt: Na+/Ca2+-K+ exchange | Calcium [extracellular space] + Potassium [extracellular space] + 4 Sodium [cytosol] ⇌ Calcium [cytosol] + Potassium [cytosol] + 4 Sodium [extracellular space] | several | - | SLC24A4 or SLC24A3 or SLC24A4 or SLC24A4 or SLC24A1 or SLC24A2 | -
CAt7r: Calcium / sodium antiporter (1:3), reversible | Calcium [cytosol] + 3 Sodium [extracellular space] ⇌ Calcium [extracellular space] + 3 Sodium [cytosol] | several | - | SLC8A3 or SLC8A3 or SLC8A3 or SLC8A3 or SLC8A3 or SLC8A2 or SLC8A3 or SLC8A1 | -
NCNt: Na+/Ca2+-NH4+ exchange | Calcium [extracellular space] + 4 Sodium [cytosol] + Ammonium [extracellular space] ⇌ Calcium [cytosol] + 4 Sodium [extracellular space] + Ammonium [cytosol] | several | - | SLC24A2 or SLC24A1 | -
CAATPS | ATP [cytosol] + 2 Calcium [cytosol] + H2O [cytosol] → ADP [cytosol] + 2 Calcium [extracellular space] + H+ [extracellular space] + Phosphate [cytosol] | several | - | ATP2B1 or ATP2B3 or ATP2B4 or ATP2B2 | -
SRTNt6_2_r: SRTNt6 LPAREN 2 RPAREN r | 2 Potassium [cytosol] + 2 Sodium [extracellular space] + Serotonin [extracellular space] ⇌ 2 Potassium [extracellular space] + 2 Sodium [cytosol] + Serotonin [cytosol] | several | - | SLC6A4 | -
NaKt: Na+/K+ exchanging ATPase | ATP [cytosol] + H2O [cytosol] + 2 Potassium [extracellular space] + 3 Sodium [cytosol] → ADP [cytosol] + H+ [cytosol] + 2 Potassium [cytosol] + 3 Sodium [extracellular space] + Phosphate [cytosol] | several | 3.6.3.9 | (ATP1A1 and ATP1B3) or (ATP1B4 and ATP1A4) or (ATP1B4 and ATP1A1) or (ATP1A1 and ATP1B1) or (ATP1B2 and ATP1A1) or (ATP1B2 and ATP1A2) or (ATP1B1 and ATP1A3) or (ATP1A2 and ATP1B4) or (ATP1B1 and ATP1A2) or (ATP1A3 and ATP1B2) or (ATP1B1 and ATP1A4) | -
SRTNtu: Serotonin uniport | Serotonin [extracellular space] ⇌ Serotonin [cytosol] | several | - | SLC22A2 or SLC22A2 or SLC22A1 | -
ALADGLYexR: D-alanine/glycine reversible exchange | D-Alanine [extracellular space] + Glycine [cytosol] ⇌ D-Alanine [cytosol] + Glycine [extracellular space] | several | - | SLC7A10 and SLC3A2 | -
ALADGLNexR: L-alanine/glutamine reversible exchange | D-Alanine [extracellular space] + L-Glutamine [cytosol] ⇌ D-Alanine [cytosol] + L-Glutamine [extracellular space] | several | - | SLC3A2 and SLC7A10 | -
ALAGLNexR: L-alanine/glutamine reversible exchange | L-Alanine [extracellular space] + L-Glutamine [cytosol] ⇌ L-Alanine [cytosol] + L-Glutamine [extracellular space] | several | - | SLC7A10 and SLC3A2 | -
ALAGLYexR: L-alanine/glycine reversible exchange | L-Alanine [extracellular space] + Glycine [cytosol] ⇌ L-Alanine [cytosol] + Glycine [extracellular space] | several | - | SLC7A10 and SLC3A2 | -
ALAt2r: L alanine reversible transport via proton symport | L-Alanine [extracellular space] + H+ [extracellular space] ⇌ L-Alanine [cytosol] + H+ [cytosol] | several | - | SLC36A1 | -
ALAtN1: Alanine transport (Na, H coupled) | L-Alanine [extracellular space] + H+ [cytosol] + 2 Sodium [extracellular space] ⇌ L-Alanine [cytosol] + H+ [extracellular space] + 2 Sodium [cytosol] | several | - | SLC38A5 or SLC38A3 | -
CYSALANaEx: L-alanine/L-cysteine Na-dependent exchange (Cys-L in) | L-Alanine [cytosol] + L-Cysteine [extracellular space] + Sodium [extracellular space] → L-Alanine [extracellular space] + L-Cysteine [cytosol] + Sodium [cytosol] | several | - | SLC1A4 or SLC1A5 | -
ALAASNNaEx: L-alanine/L-asparagine Na-dependent exchange (Ala-L in) | L-Alanine [extracellular space] + L-Asparagine [cytosol] + Sodium [extracellular space] → L-Alanine [cytosol] + L-Asparagine [extracellular space] + Sodium [cytosol] | several | - | SLC1A5 | -
ASNALANaEx: L-alanine/L-asparagine Na-dependent exchange (Asn-L in) | L-Alanine [cytosol] + L-Asparagine [extracellular space] + Sodium [extracellular space] → L-Alanine [extracellular space] + L-Asparagine [cytosol] + Sodium [cytosol] | several | - | SLC1A5 | -
ALACYSNaEx: L-alanine/L-cysteine Na-dependent exchange (Ala-L in) | L-Alanine [extracellular space] + L-Cysteine [cytosol] + Sodium [extracellular space] → L-Alanine [cytosol] + L-Cysteine [extracellular space] + Sodium [cytosol] | several | - | SLC1A5 or SLC1A4 | -
GLNALANaEx: L-alanine/L-glutamine Na-dependent exchange (Gln-L in) | L-Alanine [cytosol] + L-Glutamine [extracellular space] + Sodium [extracellular space] → L-Alanine [extracellular space] + L-Glutamine [cytosol] + Sodium [cytosol] | several | - | SLC1A5 | -
ALAGLNNaEx: L-alanine/L-glutamine Na-dependent exchange (Ala-L in) | L-Alanine [extracellular space] + L-Glutamine [cytosol] + Sodium [extracellular space] → L-Alanine [cytosol] + L-Glutamine [extracellular space] + Sodium [cytosol] | several | - | SLC1A5 | -
SERALANaEx: L-alanine/L-serine Na-dependent exchange (Ser-L in) | L-Alanine [cytosol] + Sodium [extracellular space] + L-Serine [extracellular space] → L-Alanine [extracellular space] + Sodium [cytosol] + L-Serine [cytosol] | several | - | SLC1A5 or SLC1A4 | -
ALASERNaEx: L-alanine/L-serine Na-dependent exchange (Ala-L in) | L-Alanine [extracellular space] + Sodium [extracellular space] + L-Serine [cytosol] → L-Alanine [cytosol] + Sodium [cytosol] + L-Serine [extracellular space] | several | - | SLC1A4 or SLC1A5 | -
THRALANaEx: L-alanine/L-threonine Na-dependent exchange (Thr-L in) | L-Alanine [cytosol] + Sodium [extracellular space] + L-Threonine [extracellular space] → L-Alanine [extracellular space] + Sodium [cytosol] + L-Threonine [cytosol] | several | - | SLC1A4 or SLC1A5 | -
ALATHRNaEx: L-alanine/L-threonine Na-dependent exchange (Ala-L in) | L-Alanine [extracellular space] + Sodium [extracellular space] + L-Threonine [cytosol] → L-Alanine [cytosol] + Sodium [cytosol] + L-Threonine [extracellular space] | several | - | SLC1A4 or SLC1A5 | -
THRASNNaEx: L-threonine/L-asparagine Na-dependent exchange (Thr-L in) | L-Asparagine [cytosol] + Sodium [extracellular space] + L-Threonine [extracellular space] → L-Asparagine [extracellular space] + Sodium [cytosol] + L-Threonine [cytosol] | several | - | SLC1A5 | -
ASNCYSNaEx: L-cysteine/L-asparagine Na-dependent exchange (Asn-L in) | L-Asparagine [extracellular space] + L-Cysteine [cytosol] + Sodium [extracellular space] → L-Asparagine [cytosol] + L-Cysteine [extracellular space] + Sodium [cytosol] | several | - | SLC1A5 | -
CYSASNNaEx: L-cysteine/L-asparagine Na-dependent exchange (Cys-L in) | L-Asparagine [cytosol] + L-Cysteine [extracellular space] + Sodium [extracellular space] → L-Asparagine [extracellular space] + L-Cysteine [cytosol] + Sodium [cytosol] | several | - | SLC1A5 | -
ASNGLNNaEx: L-glutamine/L-asparagine Na-dependent exchange (Asn-L in) | L-Asparagine [extracellular space] + L-Glutamine [cytosol] + Sodium [extracellular space] → L-Asparagine [cytosol] + L-Glutamine [extracellular space] + Sodium [cytosol] | several | - | SLC1A5 | -
ASNtN1: Asparagine transport (Na, H coupled) | L-Asparagine [extracellular space] + H+ [cytosol] + 2 Sodium [extracellular space] ⇌ L-Asparagine [cytosol] + H+ [extracellular space] + 2 Sodium [cytosol] | several | - | SLC38A3 or SLC38A5 | -
GLNASNNaEx: L-glutamine/L-asparagine Na-dependent exchange (Gln-L in) | L-Asparagine [cytosol] + L-Glutamine [extracellular space] + Sodium [extracellular space] → L-Asparagine [extracellular space] + L-Glutamine [cytosol] + Sodium [cytosol] | several | - | SLC1A5 | -
ASNSERNaEx: L-serine/L-asparagine Na-dependent exchange (Asn-L in) | L-Asparagine [extracellular space] + Sodium [extracellular space] + L-Serine [cytosol] → L-Asparagine [cytosol] + Sodium [cytosol] + L-Serine [extracellular space] | several | - | SLC1A5 | -
SERASNNaEx: L-serine/L-asparagine Na-dependent exchange (Ser-L in) | L-Asparagine [cytosol] + Sodium [extracellular space] + L-Serine [extracellular space] → L-Asparagine [extracellular space] + Sodium [cytosol] + L-Serine [cytosol] | several | - | SLC1A5 | -
ASNTHRNaEx: L-threonine/L-asparagine Na-dependent exchange (Asn-L in) | L-Asparagine [extracellular space] + Sodium [extracellular space] + L-Threonine [cytosol] → L-Asparagine [cytosol] + Sodium [cytosol] + L-Threonine [extracellular space] | several | - | SLC1A5 | -
THRCYSNaEx: L-cysteine/L-threonine Na-dependent exchange (Thr-L in) | L-Cysteine [cytosol] + Sodium [extracellular space] + L-Threonine [extracellular space] → L-Cysteine [extracellular space] + Sodium [cytosol] + L-Threonine [cytosol] | several | - | SLC1A4 or SLC1A5 | -
CYSGLNNaEx: L-cysteine/L-glutamine Na-dependent exchange (Cys-L in) | L-Cysteine [extracellular space] + L-Glutamine [cytosol] + Sodium [extracellular space] → L-Cysteine [cytosol] + L-Glutamine [extracellular space] + Sodium [cytosol] | several | - | SLC1A5 | -
CYSGLUexR: L-cysteine/L-glutamine reversible exchanger | L-Cysteine [extracellular space] + L-Glutamine [cytosol] ⇌ L-Cysteine [cytosol] + L-Glutamine [extracellular space] | several | - | SLC3A2 and SLC7A10 | -
CYSGLYex_copy1: L-cysteine/glycine exchanger | L-Cysteine [cytosol] + Glycine [extracellular space] → L-Cysteine [extracellular space] + Glycine [cytosol] | several | - | (SLC7A8 and SLC3A2) or (SLC7A8 and SLC3A2) | -
CYSGLYex_copy2: L-cysteine/glycine exchanger | L-Cysteine [cytosol] + Glycine [extracellular space] ⇌ L-Cysteine [extracellular space] + Glycine [cytosol] | several | - | SLC3A2 and SLC7A10 | -
CYSSERNaEx: L-serine/L-cysteine Na-dependent exchange (Cys-L in) | L-Cysteine [extracellular space] + Sodium [extracellular space] + L-Serine [cytosol] → L-Cysteine [cytosol] + Sodium [cytosol] + L-Serine [extracellular space] | several | - | SLC1A5 or SLC1A4 | -
CYStec: L-cysteine transport via diffusion (extracellular to cytosol) | L-Cysteine [extracellular space] ⇌ L-Cysteine [cytosol] | several | - | SLC43A2 | -
GLNCYSNaEx: L-cysteine/L-glutamine Na-dependent exchange (Gln-L in) | L-Cysteine [cytosol] + L-Glutamine [extracellular space] + Sodium [extracellular space] → L-Cysteine [extracellular space] + L-Glutamine [cytosol] + Sodium [cytosol] | several | - | SLC1A5 | -
CYSTHRNaEx: L-cysteine/L-threonine Na-dependent exchange (Cys-L in) | L-Cysteine [extracellular space] + Sodium [extracellular space] + L-Threonine [cytosol] → L-Cysteine [cytosol] + Sodium [cytosol] + L-Threonine [extracellular space] | several | - | SLC1A5 or SLC1A4 | -
SERCYSNaEx: L-serine/L-cysteine Na-dependent exchange (Ser-L in) | L-Cysteine [cytosol] + Sodium [extracellular space] + L-Serine [extracellular space] → L-Cysteine [extracellular space] + Sodium [cytosol] + L-Serine [cytosol] | several | - | SLC1A4 or SLC1A5 | -
CYSt4: L-cysteine reversible transport via sodium symport | L-Cysteine [extracellular space] + Sodium [extracellular space] → L-Cysteine [cytosol] + Sodium [cytosol] | several | - | SLC6A14 | -
GLNSERNaEx: L-serine/L-glutamine Na-dependent exchange (Gln-L in) | L-Glutamine [extracellular space] + Sodium [extracellular space] + L-Serine [cytosol] → L-Glutamine [cytosol] + Sodium [cytosol] + L-Serine [extracellular space] | several | - | SLC1A5 | -
GLNtN1: Glutamine transport (Na, H coupled) | L-Glutamine [extracellular space] + H+ [cytosol] + 2 Sodium [extracellular space] ⇌ L-Glutamine [cytosol] + H+ [extracellular space] + 2 Sodium [cytosol] | several | - | SLC38A3 or SLC38A5 | -
SERDGLNexR: D-Serine/Glutamine reversible exchange | L-Glutamine [cytosol] + D-Serine [extracellular space] ⇌ L-Glutamine [extracellular space] + D-Serine [cytosol] | several | - | SLC3A2 and SLC7A10 | -
GLNTHRNaEx: L-threonine/L-glutamine Na-dependent exchange (Gln-L in) | L-Glutamine [extracellular space] + Sodium [extracellular space] + L-Threonine [cytosol] → L-Glutamine [cytosol] + Sodium [cytosol] + L-Threonine [extracellular space] | several | - | SLC1A5 | -
SERGLNNaEx: L-serine/L-glutamine Na-dependent exchange (Ser-L in) | L-Glutamine [cytosol] + Sodium [extracellular space] + L-Serine [extracellular space] → L-Glutamine [extracellular space] + Sodium [cytosol] + L-Serine [cytosol] | several | - | SLC1A5 | -
GLNt4: L-glutamine reversible transport via sodium symport | L-Glutamine [extracellular space] + Sodium [extracellular space] → L-Glutamine [cytosol] + Sodium [cytosol] | several | - | SLC38A2 or SLC38A1 or SLC6A14 or SLC38A4 | -
SERGLNexR: L-Serine/Glutamine reversible exchange | L-Glutamine [cytosol] + L-Serine [extracellular space] ⇌ L-Glutamine [extracellular space] + L-Serine [cytosol] | several | - | SLC7A10 and SLC3A2 | -
THRGLNexR: L-threonine/glycine reversible exchange | L-Glutamine [cytosol] + L-Threonine [extracellular space] ⇌ L-Glutamine [extracellular space] + L-Threonine [cytosol] | several | - | SLC3A2 and SLC7A10 | -
SERTHRNaEx: L-serine/L-threonine Na-dependent exchange (Ser-L in) | Sodium [extracellular space] + L-Serine [extracellular space] + L-Threonine [cytosol] → Sodium [cytosol] + L-Serine [cytosol] + L-Threonine [extracellular space] | several | - | SLC1A5 or SLC1A4 | -
SERGLYexR: L-Serine/Glycine reversible exchange | Glycine [cytosol] + L-Serine [extracellular space] ⇌ Glycine [extracellular space] + L-Serine [cytosol] | several | - | SLC7A10 and SLC3A2 | -
GLYt2r: Glycine reversible transport via proton symport | Glycine [extracellular space] + H+ [extracellular space] ⇌ Glycine [cytosol] + H+ [cytosol] | several | - | SLC36A1 | -
SERDGLYexR: D-Serine/Glycine reversible exchange | Glycine [cytosol] + D-Serine [extracellular space] ⇌ Glycine [extracellular space] + D-Serine [cytosol] | several | - | SLC7A10 and SLC3A2 | -
GLYt4: Glycine transport via sodium symport | Glycine [extracellular space] + Sodium [extracellular space] → Glycine [cytosol] + Sodium [cytosol] | several | - | SLC6A14 or SLC38A4 or SLC38A2 or SLC38A1 | -
THRGLYexR: L-threonine/glycine reversible exchange | Glycine [cytosol] + L-Threonine [extracellular space] ⇌ Glycine [extracellular space] + L-Threonine [cytosol] | several | - | SLC7A10 and SLC3A2 | -
SERtN1: Serine transport (Na, H coupled) | H+ [cytosol] + 2 Sodium [extracellular space] + L-Serine [extracellular space] ⇌ H+ [extracellular space] + 2 Sodium [cytosol] + L-Serine [cytosol] | several | - | SLC38A5 | -
THRSERNaEx: L-serine/L-threonine Na-dependent exchange (Thr-L in) | Sodium [extracellular space] + L-Serine [cytosol] + L-Threonine [extracellular space] → Sodium [cytosol] + L-Serine [extracellular space] + L-Threonine [cytosol] | several | - | SLC1A5 or SLC1A4 | -
SERt4: L-serine via sodium symport | Sodium [extracellular space] + L-Serine [extracellular space] → Sodium [cytosol] + L-Serine [cytosol] | several | - | SLC38A1 or SLC38A2 or SLC6A14 or SLC38A4 | -
THRGLNNaEx: L-threonine/L-glutamine Na-dependent exchange (Thr-L in) | L-Glutamine [cytosol] + Sodium [extracellular space] + L-Threonine [extracellular space] → L-Glutamine [extracellular space] + Sodium [cytosol] + L-Threonine [cytosol] | several | - | SLC1A5 | -
THRt4: L-threonine  via sodium symport | Sodium [extracellular space] + L-Threonine [extracellular space] → Sodium [cytosol] + L-Threonine [cytosol] | several | - | SLC38A2 or SLC6A14 or SLC38A1 | -
ASNt4: L-asparagine transport in via sodium symport | L-Asparagine [extracellular space] + Sodium [extracellular space] → L-Asparagine [cytosol] + Sodium [cytosol] | several | - | SLC38A1 or SLC38A2 or SLC6A14 or SLC38A4 | -
ALAt4: Alanine-Sodium symporter | L-Alanine [extracellular space] + Sodium [extracellular space] → L-Alanine [cytosol] + Sodium [cytosol] | several | - | SLC6A14 or SLC38A4 or SLC7A3 or SLC38A2 or SLC7A2 or SLC38A1 or SLC7A1 | -
THFt2: Tetrahydrofolate transport via anion exchange | Hydroxide ion [cytosol] + 5,6,7,8-Tetrahydrofolate [extracellular space] ⇌ Hydroxide ion [extracellular space] + 5,6,7,8-Tetrahydrofolate [cytosol] | several | - | SLC19A1 or SLC19A1 | -
THMMPt4: Thiamine monophosphate transport in via anion antiport | Hydroxide ion [cytosol] + Thiamin monophosphate [extracellular space] ⇌ Hydroxide ion [extracellular space] + Thiamin monophosphate [cytosol] | several | - | SLC19A1 or SLC19A1 | -
ABUTt2r: 4 aminobutyrate reversible transport in via proton symport | 4-Aminobutanoate [extracellular space] + H+ [extracellular space] ⇌ 4-Aminobutanoate [cytosol] + H+ [cytosol] | several | - | SLC36A1 | -
ABUTt4_2_r: ABUTt4 LPAREN 2 RPAREN r | 4-Aminobutanoate [extracellular space] + 2 Sodium [extracellular space] ⇌ 4-Aminobutanoate [cytosol] + 2 Sodium [cytosol] | several | - | SLC6A11 or SLC6A12 or SLC6A13 or SLC6A1 | -
3MLDAt: 3MLDA extracellular transport via diffusion | 3-Methylimidazoleacetic acid [cytosol] ⇌ 3-Methylimidazoleacetic acid [extracellular space] | several | - | - | -
1MNCAMti: N1-Methylnicotinamide transport | 1 Methylnicotinamide [cytosol] + ATP [cytosol] + H2O [cytosol] → 1 Methylnicotinamide [extracellular space] + ADP [cytosol] + H+ [cytosol] + Phosphate [cytosol] | several | - | - | -
24NPHte: Xenobiotic transport | 2,4 dihydroxy nitrophenol [extracellular space] ⇌ 2,4 dihydroxy nitrophenol [cytosol] | several | - | - | -
24_25DHVITD2t: 24,25-Dihydroxyvitamin D2 transport from cytoplasm | 24R,25-Dihyoxyvitamin D2 [cytosol] → 24R,25-Dihyoxyvitamin D2 [extracellular space] | several | - | - | -
24_25DHVITD3t: 24,25-Dihydroxyvitamin D3 transport from cytoplasm | 24R,25-Dihydroxyvitamin D3 [cytosol] → 24R,25-Dihydroxyvitamin D3 [extracellular space] | several | - | - | -
ACACt2: Acetoacetate transport via proton symport | Acetoacetate [extracellular space] + H+ [extracellular space] ⇌ Acetoacetate [cytosol] + H+ [cytosol] | several | - | SLC16A1 or SLC16A7 | -
ACETONEt2: Acetone transport via proton symport | Acetone [extracellular space] + H+ [extracellular space] ⇌ Acetone [cytosol] + H+ [cytosol] | several | - | SLC16A3 or SLC16A7 or SLC16A1 | -
ACt2r: Acetate reversible transport via proton symport | Acetate [extracellular space] + H+ [extracellular space] ⇌ Acetate [cytosol] + H+ [cytosol] | several | - | - | -
ADEt: Adenine transport via diffusion | Adenine [extracellular space] ⇌ Adenine [cytosol] | several | - | SLC29A2 | -
ACHVESSEC: Acetylcholine secretion via secretory vesicle (ATP driven) | 3 Acetylcholine [cytosol] + 2 ATP [cytosol] + 2 H2O [cytosol] → 3 Acetylcholine [extracellular space] + 2 ADP [cytosol] + 2 H+ [cytosol] + 2 Phosphate [cytosol] | several | - | SLC18A3 | -
ADNt: Adenosine facilated transport in cytosol | Adenosine [extracellular space] ⇌ Adenosine [cytosol] | several | - | SLC29A1 or SLC29A2 | -
ADNt4: Adenosine transport (Na/Adn cotransport) | Adenosine [extracellular space] + Sodium [extracellular space] → Adenosine [cytosol] + Sodium [cytosol] | several | - | SLC28A3 or SLC28A1 or SLC28A2 or SLC28A1 | -